D-Glutamine and D-glutamate metabolism in [Ruminococcus] sp. 2789STDY5608817 / [Eubacterium] sp. 2789STDY5834872 (metagenomic species pangenome msp_0655)
Subsystem of Gut microbiome atlas model msp_0655, a genome-scale metabolic model of [Ruminococcus] sp. 2789STDY5608817 / [Eubacterium] sp. 2789STDY5834872 (metagenomic species pangenome msp_0655). It holds 3 reactions.
The model file names no subsystems; reactions are grouped by the subsystem or pathway that their identifiers have in BiGG, VMH, KEGG or MetaCyc, so a group may be only a fragment of its pathway.

1. L-Glutamate racemase (rxn00193), EC 5.1.1.3
   L-Glutamate <=> D-Glutamate  (cytosol)

2. UDP-N-acetylmuramoyl-L-alanine:D-glutamate ligase(ADP-forming) (rxn02008), EC 6.3.2.9
   ATP + D-Glutamate + UDP-N-acetylmuramoyl-L-alanine => ADP + Phosphate + H+ + UDP-N-acetylmuramoyl-L-alanyl-D-glutamate  (cytosol)

3. UDP-N-acetylmuramate:L-alanine ligase (ADP-forming) (rxn02286), EC 6.3.2.8
   ATP + L-Alanine + UDP-MurNAc => ADP + Phosphate + H+ + UDP-N-acetylmuramoyl-L-alanine  (cytosol)